One subsystem of Path2Models BMID000000140458, a genome-scale metabolic model of Pseudomonas putida S16: 11 reactions and 26 genes.
The model assigns no subsystems; reactions are grouped by the KEGG pathway of their KEGG reaction, so a group may be only a fragment of its pathway. Arrows are two-way because the pipeline did not curate directions.

1. 3-Hydroxypropionyl-CoA hydro-lyase, EC 4.2.1.116, 4.2.1.17
   H2O + acryloyl-CoA(4-) <-> 3-hydroxypropanoyl-CoA(4-)  (intracellular)
   Genes: PPS_1486 or PPS_1699 or PPS_1829 or PPS_2687 or PPS_3434
   KEGG R03045

2. (R)-Pantoate:beta-alanine ligase (AMP-forming), EC 6.3.2.1
   H(+) + diphosphate(3-) + AMP + (R)-pantothenate <-> beta-alanine zwitterion + ATP + (R)-pantoate  (intracellular)
   Genes: PPS_4544 or MetaCyc_GH0R_4486_MONOMER
   KEGG R02473

3. L-Alanine:3-oxopropanoate aminotransferase, EC 2.6.1.18
   3-oxopropanoate + L-alanine zwitterion <-> beta-alanine zwitterion + pyruvate  (intracellular)
   Genes: PPS_0595 or PPS_2407 or PPS_2409 or MetaCyc_GH0R_591_MONOMER or MetaCyc_GH0R_2379_MONOMER
   KEGG R00907

4. beta-alanine:2-oxoglutarate aminotransferase, EC 2.6.1.19, 2.6.1.55
   3-oxopropanoate + L-glutamate <-> beta-alanine zwitterion + 2-oxoglutarate  (intracellular)
   Genes: PPS_2409 or PPS_0595 or PPS_2407 or MetaCyc_GH0R_201_MONOMER
   KEGG R00908

5. 3-aminopropanal:NAD+ oxidoreductase, EC 1.2.1.-, 1.2.1.19, 1.2.1.3, 1.2.1.5, 1.2.1.8
   H2O + 3-ammoniopropanal + NAD(+) <-> 2 H(+) + NADH(2-) + beta-alanine zwitterion  (intracellular)
   Genes: PPS_5110
   KEGG R00904

6. 4-aminobutanal:NAD+ 1-oxidoreductase, EC 1.2.1.-, 1.2.1.19, 1.2.1.3
   H2O + 4-ammoniobutanal + NAD(+) <-> 2 H(+) + NADH(2-) + 4-aminobutanoate  (intracellular)
   Genes: PPS_5130 or PPS_1133 or PPS_5110 or MetaCyc_GH0R_1119_MONOMER
   KEGG R02549

7. 3-Oxopropanoate:NAD+ oxidoreductase (decarboxylating, CoA-acetylating), EC 1.2.1.-, 1.2.1.18, 1.2.1.27
   CoA + 3-oxopropanoate + NAD(+) <-> NADH(2-) + CO(2) + acetyl-CoA(4-)  (intracellular)
   Genes: PPS_0596 or PPS_2408 or PPS_4510 or MetaCyc_GH0R_592_MONOMER or MetaCyc_GH0R_2380_MONOMER or MetaCyc_GH0R_4447_MONOMER or MetaCyc_GH0R_4452_MONOMER
   KEGG R00705

8. 3-Oxopropanoate:NADP+ oxidoreductase (decarboxylating, CoA-acetylating), EC 1.2.1.-, 1.2.1.18
   CO(2) + acetyl-CoA(4-) + NADPH <-> CoA + 3-oxopropanoate + NADP(+)  (intracellular)
   Genes: PPS_0596 or PPS_2408 or PPS_4510
   KEGG R00706

9. 5,6-Dihydrouracil:NAD+ oxidoreductase, EC 1.3.1.1
   H(+) + NADH(2-) + uracil <-> 5,6-dihydrouracil + NAD(+)  (intracellular)
   Genes: MetaCyc_GH0R_3401_MONOMER
   KEGG R00977

10. 5,6-Dihydrouracil amidohydrolase, EC 3.5.2.2
   H2O + 5,6-dihydrouracil <-> H(+) + N-carbamoyl-beta-alaninate  (intracellular)
   Genes: PPS_3441
   KEGG R02269

11. S-adenosylmethioninamine:spermidine 3-aminopropyltransferase, EC 2.5.1.16, 2.5.1.22
   H(+) + 5'-S-methyl-5'-thioadenosine + spermine(4+) <-> spermidine(3+) + S-adenosylmethioninaminium  (intracellular)
   KEGG R02869

Subsystem: beta-Alanine metabolism